A KEGG organism pathway
Organism: Acidithiobacillus ferrivorans (Prokaryotes > Bacteria > other Pseudomonadota > Acidithiobacillus)
Derived from the reference map by orthology, which does not show that the pathway is active here.

Reaction sequence 1:
(1) Pyruvate => (S)-2-Acetolactate. (S)-2-Acetolactate + CO2 <=> 2 Pyruvate (R00226, EC 2.2.1.6). Catalysed by acetolactate synthase I/II/III large subunit: Acife_2153; acetolactate synthase I/III small subunit: Acife_2152.
(2) (S)-2-Acetolactate <=> 3-Hydroxy-3-methyl-2-oxobutanoic acid (R05071, EC 1.1.1.86). Catalysed by ketol-acid reductoisomerase: Acife_2151.
(3) 3-Hydroxy-3-methyl-2-oxobutanoic acid => (R)-2,3-Dihydroxy-3-methylbutanoate. (R)-2,3-Dihydroxy-3-methylbutanoate + NADP+ <=> 3-Hydroxy-3-methyl-2-oxobutanoic acid + NADPH + H+ (R04440, EC 1.1.1.86). Catalysed by ketol-acid reductoisomerase: Acife_2151.
Alternative to steps 2-3: (S)-2-Acetolactate => (R)-2,3-Dihydroxy-3-methylbutanoate. (R)-2,3-Dihydroxy-3-methylbutanoate + NADP+ <=> (S)-2-Acetolactate + NADPH + H+ (R04439, EC 1.1.1.86). Catalysed by ketol-acid reductoisomerase: Acife_2151.
(4) (R)-2,3-Dihydroxy-3-methylbutanoate => 3-Methyl-2-oxobutanoic acid. (R)-2,3-Dihydroxy-3-methylbutanoate <=> 3-Methyl-2-oxobutanoic acid + H2O (R04441, EC 4.2.1.9). Catalysed by dihydroxy-acid dehydratase: Acife_1132, Acife_1881.
(5) 3-Methyl-2-oxobutanoic acid <=> L-Valine. L-Valine + 2-Oxoglutarate <=> 3-Methyl-2-oxobutanoic acid + L-Glutamate (R01214, EC 2.6.1.42). Catalysed by branched-chain amino acid aminotransferase: Acife_2277.
(6) New starting compound: 2-Oxobutanoate => (S)-2-Aceto-2-hydroxybutanoate. Pyruvate + 2-Oxobutanoate <=> (S)-2-Aceto-2-hydroxybutanoate + CO2 (R08648, EC 2.2.1.6). Catalysed by acetolactate synthase I/II/III large subunit: Acife_2153; acetolactate synthase I/III small subunit: Acife_2152.
(7) (S)-2-Aceto-2-hydroxybutanoate <=> (R)-3-Hydroxy-3-methyl-2-oxopentanoate (R05069, EC 1.1.1.86). Catalysed by ketol-acid reductoisomerase: Acife_2151.
(8) (R)-3-Hydroxy-3-methyl-2-oxopentanoate => (R)-2,3-Dihydroxy-3-methylpentanoate. (R)-2,3-Dihydroxy-3-methylpentanoate + NADP+ <=> (R)-3-Hydroxy-3-methyl-2-oxopentanoate + NADPH + H+ (R05068, EC 1.1.1.86). Catalysed by ketol-acid reductoisomerase: Acife_2151.
(9) (R)-2,3-Dihydroxy-3-methylpentanoate => (S)-3-Methyl-2-oxopentanoic acid. (R)-2,3-Dihydroxy-3-methylpentanoate <=> (S)-3-Methyl-2-oxopentanoic acid + H2O (R05070, EC 4.2.1.9). Catalysed by dihydroxy-acid dehydratase: Acife_1132, Acife_1881.
(10) (S)-3-Methyl-2-oxopentanoic acid <=> L-Isoleucine. L-Isoleucine + 2-Oxoglutarate <=> (S)-3-Methyl-2-oxopentanoic acid + L-Glutamate (R02199, EC 2.6.1.42). Catalysed by branched-chain amino acid aminotransferase: Acife_2277.

Reaction sequence 2:
(1) L-Aspartate => 4-Phospho-L-aspartate. ATP + L-Aspartate <=> ADP + 4-Phospho-L-aspartate (R00480, EC 2.7.2.4). Catalysed by aspartate kinase: Acife_2635.
(2) 4-Phospho-L-aspartate => L-Aspartate 4-semialdehyde. L-Aspartate 4-semialdehyde + Orthophosphate + NADP+ <=> 4-Phospho-L-aspartate + NADPH + H+ (R02291, EC 1.2.1.11). Catalysed by aspartate-semialdehyde dehydrogenase: Acife_2202.
(3) L-Aspartate 4-semialdehyde => (2S,4S)-4-Hydroxy-2,3,4,5-tetrahydrodipicolinate. L-Aspartate 4-semialdehyde + Pyruvate <=> (2S,4S)-4-Hydroxy-2,3,4,5-tetrahydrodipicolinate + H2O (R10147, EC 4.3.3.7). Catalysed by 4-hydroxy-tetrahydrodipicolinate synthase: Acife_2410.
(4) (2S,4S)-4-Hydroxy-2,3,4,5-tetrahydrodipicolinate => 2,3,4,5-Tetrahydrodipicolinate. 2,3,4,5-Tetrahydrodipicolinate + NAD+ + H2O <=> (2S,4S)-4-Hydroxy-2,3,4,5-tetrahydrodipicolinate + NADH + H+ (R04198, EC 1.17.1.8). Catalysed by 4-hydroxy-tetrahydrodipicolinate reductase: Acife_0594. Alternatively: 2,3,4,5-Tetrahydrodipicolinate + NADP+ + H2O <=> (2S,4S)-4-Hydroxy-2,3,4,5-tetrahydrodipicolinate + NADPH + H+ (R04199, EC 1.17.1.8). Catalysed by 4-hydroxy-tetrahydrodipicolinate reductase: Acife_0594.
(5) 2,3,4,5-Tetrahydrodipicolinate => N-Succinyl-2-L-amino-6-oxoheptanedioate. Succinyl-CoA + 2,3,4,5-Tetrahydrodipicolinate + H2O <=> CoA + N-Succinyl-2-L-amino-6-oxoheptanedioate (R04365, EC 2.3.1.117). Catalysed by 2,3,4,5-tetrahydropyridine-2,6-dicarboxylate N-succinyltransferase: Acife_2005.
(6) N-Succinyl-2-L-amino-6-oxoheptanedioate => N-Succinyl-LL-2,6-diaminoheptanedioate. N-Succinyl-LL-2,6-diaminoheptanedioate + 2-Oxoglutarate <=> N-Succinyl-2-L-amino-6-oxoheptanedioate + L-Glutamate (R04475, EC 2.6.1.17). Catalysed by acetylornithine/N-succinyldiaminopimelate aminotransferase: Acife_2636; N-succinyldiaminopimelate aminotransferase: Acife_2004.
(7) N-Succinyl-LL-2,6-diaminoheptanedioate => LL-2,6-Diaminoheptanedioate. N-Succinyl-LL-2,6-diaminoheptanedioate + H2O <=> Succinate + LL-2,6-Diaminoheptanedioate (R02734, EC 3.5.1.18). Catalysed by succinyl-diaminopimelate desuccinylase: Acife_2006.
(8) LL-2,6-Diaminoheptanedioate <=> meso-2,6-Diaminoheptanedioate (R02735, EC 5.1.1.7). Catalysed by diaminopimelate epimerase: Acife_0566.
(9) meso-2,6-Diaminoheptanedioate => L-Lysine. meso-2,6-Diaminoheptanedioate <=> L-Lysine + CO2 (R00451, EC 4.1.1.20). Catalysed by diaminopimelate decarboxylase: Acife_0222.

Reaction sequence 3:
(1) 5-Phospho-alpha-D-ribose 1-diphosphate => 1-(5-Phospho-D-ribosyl)-ATP. 1-(5-Phospho-D-ribosyl)-ATP + Diphosphate <=> ATP + 5-Phospho-alpha-D-ribose 1-diphosphate (R01071, EC 2.4.2.17). Catalysed by ATP phosphoribosyltransferase: Acife_2919; ATP phosphoribosyltransferase regulatory subunit: Acife_1425.
(2) 1-(5-Phospho-D-ribosyl)-ATP => Phosphoribosyl-AMP. 1-(5-Phospho-D-ribosyl)-ATP + H2O <=> Phosphoribosyl-AMP + Diphosphate (R04035, EC 3.6.1.31). Catalysed by phosphoribosyl-AMP cyclohydrolase / phosphoribosyl-ATP pyrophosphohydrolase: Acife_2926.
(3) Phosphoribosyl-AMP => 5-(5-Phospho-D-ribosylaminoformimino)-1-(5-phosphoribosyl)-imidazole-4-carboxamide. Phosphoribosyl-AMP + H2O <=> 5-(5-Phospho-D-ribosylaminoformimino)-1-(5-phosphoribosyl)-imidazole-4-carboxamide (R04037, EC 3.5.4.19). Catalysed by phosphoribosyl-AMP cyclohydrolase / phosphoribosyl-ATP pyrophosphohydrolase: Acife_2926.
(4) 5-(5-Phospho-D-ribosylaminoformimino)-1-(5-phosphoribosyl)-imidazole-4-carboxamide <=> N-(5'-Phospho-D-1'-ribulosylformimino)-5-amino-1-(5''-phospho-D-ribosyl)-4-imidazolecarboxamide (R04640, EC 5.3.1.16). Catalysed by phosphoribosylformimino-5-aminoimidazole carboxamide ribotide isomerase: Acife_2924.
(5) N-(5'-Phospho-D-1'-ribulosylformimino)-5-amino-1-(5''-phospho-D-ribosyl)-4-imidazolecarboxamide => D-erythro-1-(Imidazol-4-yl)glycerol 3-phosphate. N-(5'-Phospho-D-1'-ribulosylformimino)-5-amino-1-(5''-phospho-D-ribosyl)-4-imidazolecarboxamide + L-Glutamine <=> D-erythro-1-(Imidazol-4-yl)glycerol 3-phosphate + 1-(5'-Phosphoribosyl)-5-amino-4-imidazolecarboxamide + L-Glutamate (R04558, EC 4.3.2.10). Catalysed by imidazole glycerol-phosphate synthase subunit HisF: Acife_2925; imidazole glycerol-phosphate synthase subunit HisH: Acife_2923.
(6) D-erythro-1-(Imidazol-4-yl)glycerol 3-phosphate => 3-(Imidazol-4-yl)-2-oxopropyl phosphate. D-erythro-1-(Imidazol-4-yl)glycerol 3-phosphate <=> 3-(Imidazol-4-yl)-2-oxopropyl phosphate + H2O (R03457, EC 4.2.1.19). Catalysed by imidazoleglycerol-phosphate dehydratase: Acife_2922.
(7) 3-(Imidazol-4-yl)-2-oxopropyl phosphate => L-Histidinol phosphate. L-Histidinol phosphate + 2-Oxoglutarate <=> 3-(Imidazol-4-yl)-2-oxopropyl phosphate + L-Glutamate (R03243, EC 2.6.1.9). Catalysed by histidinol-phosphate aminotransferase: Acife_1390, Acife_1485, Acife_2921.
(8) L-Histidinol phosphate => L-Histidinol. L-Histidinol phosphate + H2O <=> L-Histidinol + Orthophosphate (R03013, EC 3.1.3.15). Catalysed by histidinol-phosphatase (PHP family): Acife_2311.
(9) L-Histidinol => L-Histidinal. L-Histidinol + NAD+ <=> L-Histidinal + NADH + H+ (R03012, EC 1.1.1.23). Catalysed by histidinol dehydrogenase: Acife_2920.
(10) L-Histidinal => L-Histidine. L-Histidinal + H2O + NAD+ <=> L-Histidine + NADH + H+ (R01163, EC 1.1.1.23). Catalysed by histidinol dehydrogenase: Acife_2920.

Reaction sequence 4:
(1) Phosphoenolpyruvate + D-Erythrose 4-phosphate => 2-Dehydro-3-deoxy-D-arabino-heptonate 7-phosphate. Phosphoenolpyruvate + D-Erythrose 4-phosphate + H2O <=> 2-Dehydro-3-deoxy-D-arabino-heptonate 7-phosphate + Orthophosphate (R01826, EC 2.5.1.54). Catalysed by 3-deoxy-7-phosphoheptulonate synthase: Acife_0586, Acife_1391.
(2) 2-Dehydro-3-deoxy-D-arabino-heptonate 7-phosphate => 3-Dehydroquinate. 2-Dehydro-3-deoxy-D-arabino-heptonate 7-phosphate <=> 3-Dehydroquinate + Orthophosphate (R03083, EC 4.2.3.4). Catalysed by shikimate kinase / 3-dehydroquinate synthase: Acife_2164.
(3) 3-Dehydroquinate => 3-Dehydroshikimate. 3-Dehydroquinate <=> 3-Dehydroshikimate + H2O (R03084, EC 4.2.1.10). Catalysed by 3-dehydroquinate dehydratase II: Acife_2828.
(4) 3-Dehydroshikimate => Shikimate. Shikimate + NADP+ <=> 3-Dehydroshikimate + NADPH + H+ (R02413, EC 1.1.1.25). Catalysed by shikimate dehydrogenase: Acife_2862.
(5) Shikimate => Shikimate 3-phosphate. ATP + Shikimate <=> ADP + Shikimate 3-phosphate (R02412, EC 2.7.1.71). Catalysed by shikimate kinase: Acife_2163; shikimate kinase / 3-dehydroquinate synthase: Acife_2164.
(6) Shikimate 3-phosphate => 5-O-(1-Carboxyvinyl)-3-phosphoshikimate. Phosphoenolpyruvate + Shikimate 3-phosphate <=> Orthophosphate + 5-O-(1-Carboxyvinyl)-3-phosphoshikimate (R03460, EC 2.5.1.19). Catalysed by 3-phosphoshikimate 1-carboxyvinyltransferase: Acife_1393.
(7) 5-O-(1-Carboxyvinyl)-3-phosphoshikimate => Chorismate. 5-O-(1-Carboxyvinyl)-3-phosphoshikimate <=> Chorismate + Orthophosphate (R01714, EC 4.2.3.5). Catalysed by chorismate synthase: Acife_1703.

Reaction sequence 5:
(1) Chorismate => Anthranilate. Chorismate + Ammonia <=> Anthranilate + Pyruvate + H2O (R00985, EC 4.1.3.27). Catalysed by anthranilate synthase component I: Acife_0181; anthranilate synthase component II: Acife_0176. Alternatively: Chorismate + L-Glutamine <=> Anthranilate + Pyruvate + L-Glutamate (R00986, EC 4.1.3.27). Catalysed by anthranilate synthase component I: Acife_0181; anthranilate synthase component II: Acife_0176.
(2) Anthranilate => N-(5-Phospho-D-ribosyl)anthranilate. N-(5-Phospho-D-ribosyl)anthranilate + Diphosphate <=> Anthranilate + 5-Phospho-alpha-D-ribose 1-diphosphate (R01073, EC 2.4.2.18). Catalysed by anthranilate phosphoribosyltransferase: Acife_0175.
(3) N-(5-Phospho-D-ribosyl)anthranilate <=> 1-(2-Carboxyphenylamino)-1-deoxy-D-ribulose 5-phosphate (R03509, EC 5.3.1.24). Catalysed by phosphoribosylanthranilate isomerase: Acife_2199.
(4) 1-(2-Carboxyphenylamino)-1-deoxy-D-ribulose 5-phosphate => Indoleglycerol phosphate. 1-(2-Carboxyphenylamino)-1-deoxy-D-ribulose 5-phosphate <=> Indoleglycerol phosphate + CO2 + H2O (R03508, EC 4.1.1.48). Catalysed by indole-3-glycerol phosphate synthase: Acife_0174.
(5) Indoleglycerol phosphate => L-Tryptophan. L-Serine + Indoleglycerol phosphate <=> L-Tryptophan + D-Glyceraldehyde 3-phosphate + H2O (R02722, EC 4.2.1.20). Catalysed by tryptophan synthase alpha chain: Acife_2197; tryptophan synthase beta chain: Acife_1474, Acife_2198.

Reaction sequence 6:
(1) Glycerone phosphate <=> D-Glyceraldehyde 3-phosphate. D-Glyceraldehyde 3-phosphate <=> Glycerone phosphate (R01015, EC 5.3.1.1). Catalysed by triosephosphate isomerase (TIM): Acife_2556.
(2) D-Glyceraldehyde 3-phosphate <=> 3-Phospho-D-glyceroyl phosphate. D-Glyceraldehyde 3-phosphate + Orthophosphate + NAD+ <=> 3-Phospho-D-glyceroyl phosphate + NADH + H+ (R01061, EC 1.2.1.12). Catalysed by glyceraldehyde 3-phosphate dehydrogenase (phosphorylating): Acife_0187, Acife_0805.
(3) 3-Phospho-D-glyceroyl phosphate <=> 3-Phospho-D-glycerate. ATP + 3-Phospho-D-glycerate <=> ADP + 3-Phospho-D-glyceroyl phosphate (R01512, EC 2.7.2.3). Catalysed by phosphoglycerate kinase: Acife_0186, Acife_0804.
(4) 3-Phospho-D-glycerate <=> 2-Phospho-D-glycerate. 2-Phospho-D-glycerate <=> 3-Phospho-D-glycerate (R01518, EC 5.4.2.12). Catalysed by 2,3-bisphosphoglycerate-independent phosphoglycerate mutase: Acife_0964, Acife_2010.
(5) 2-Phospho-D-glycerate <=> Phosphoenolpyruvate. 2-Phospho-D-glycerate <=> Phosphoenolpyruvate + H2O (R00658, EC 4.2.1.11). Catalysed by enolase 1/2/3: Acife_0793, Acife_1359.
(6) Phosphoenolpyruvate => Pyruvate. ATP + Pyruvate <=> ADP + Phosphoenolpyruvate (R00200, EC 2.7.1.40). Catalysed by pyruvate kinase: Acife_0185, Acife_0794, Acife_2148.

Reaction sequence 7:
(1) L-Aspartate => 4-Phospho-L-aspartate. Reaction R00480 (Acife_2635), as in step 1 of reaction sequence 2.
(2) 4-Phospho-L-aspartate => L-Aspartate 4-semialdehyde. Reaction R02291 (Acife_2202), as in step 2 of reaction sequence 2.
(3) L-Aspartate 4-semialdehyde => L-Homoserine. L-Homoserine + NAD+ <=> L-Aspartate 4-semialdehyde + NADH + H+ (R01773, EC 1.1.1.3). Catalysed by homoserine dehydrogenase: Acife_0865. Alternatively: L-Homoserine + NADP+ <=> L-Aspartate 4-semialdehyde + NADPH + H+ (R01775, EC 1.1.1.3). Catalysed by homoserine dehydrogenase: Acife_0865.
(4) L-Homoserine => O-Phospho-L-homoserine. ATP + L-Homoserine <=> ADP + O-Phospho-L-homoserine (R01771, EC 2.7.1.39). Catalysed by homoserine kinase type II: Acife_3102.
(5) O-Phospho-L-homoserine => L-Threonine. O-Phospho-L-homoserine + H2O <=> L-Threonine + Orthophosphate (R01466, EC 4.2.3.1). Catalysed by threonine synthase: Acife_0866.

Reaction sequence 8:
(1) L-Glutamate => N-Acetyl-L-glutamate. Acetyl-CoA + L-Glutamate <=> CoA + N-Acetyl-L-glutamate (R00259, EC 2.3.1.1). Catalysed by glutamate N-acetyltransferase / amino-acid N-acetyltransferase: Acife_2802; amino-acid N-acetyltransferase: Acife_1134.
(2) N-Acetyl-L-glutamate => N-Acetyl-L-glutamate 5-phosphate. ATP + N-Acetyl-L-glutamate <=> ADP + N-Acetyl-L-glutamate 5-phosphate (R02649, EC 2.7.2.8). Catalysed by acetylglutamate kinase: Acife_2771.
(3) N-Acetyl-L-glutamate 5-phosphate => N-Acetyl-L-glutamate 5-semialdehyde. N-Acetyl-L-glutamate 5-semialdehyde + Orthophosphate + NADP+ <=> N-Acetyl-L-glutamate 5-phosphate + NADPH + H+ (R03443, EC 1.2.1.38). Catalysed by N-acetyl-gamma-glutamyl-phosphate reductase: Acife_3085.
(4) N-Acetyl-L-glutamate 5-semialdehyde => N-Acetylornithine. N-Acetylornithine + 2-Oxoglutarate <=> N-Acetyl-L-glutamate 5-semialdehyde + L-Glutamate (R02283, EC 2.6.1.11). Catalysed by acetylornithine/N-succinyldiaminopimelate aminotransferase: Acife_2636.
(5) N-Acetylornithine => L-Ornithine. N-Acetylornithine + L-Glutamate <=> L-Ornithine + N-Acetyl-L-glutamate (R02282, EC 2.3.1.35). Catalysed by glutamate N-acetyltransferase / amino-acid N-acetyltransferase: Acife_2802.

Reaction sequence 9 (genes listed for only part of it):
(1) D-Fructose 6-phosphate + D-Glyceraldehyde 3-phosphate <=> D-Erythrose 4-phosphate + D-Xylulose 5-phosphate (R01067, EC 2.2.1.1). Catalysed by transketolase: Acife_0188.
(2) D-Erythrose 4-phosphate + D-Fructose 6-phosphate <=> Sedoheptulose 7-phosphate + D-Glyceraldehyde 3-phosphate. Sedoheptulose 7-phosphate + D-Glyceraldehyde 3-phosphate <=> D-Erythrose 4-phosphate + D-Fructose 6-phosphate (R08575, EC 2.2.1.2). Catalysed by transaldolase: Acife_0622, Acife_0785.
(3) Sedoheptulose 7-phosphate + D-Glyceraldehyde 3-phosphate <=> D-Ribose 5-phosphate + D-Xylulose 5-phosphate (R01641, EC 2.2.1.1). Catalysed by transketolase: Acife_0188.
(4) D-Xylulose 5-phosphate <=> D-Ribulose 5-phosphate. D-Ribulose 5-phosphate <=> D-Xylulose 5-phosphate (R01529, EC 5.1.3.1). Catalysed by ribulose-phosphate 3-epimerase: Acife_0183.
(5) D-Ribulose 5-phosphate <=> D-Ribose 5-phosphate. Reaction R01056. No gene is listed for this step.

Reaction sequence 10:
(1) L-Glutamate => L-Glutamyl 5-phosphate. ATP + L-Glutamate <=> ADP + L-Glutamyl 5-phosphate (R00239, EC 2.7.2.11). Catalysed by glutamate 5-kinase: Acife_2038, Acife_2748.
(2) L-Glutamyl 5-phosphate => L-Glutamate 5-semialdehyde. L-Glutamate 5-semialdehyde + Orthophosphate + NADP+ <=> L-Glutamyl 5-phosphate + NADPH + H+ (R03313, EC 1.2.1.41). Catalysed by glutamate-5-semialdehyde dehydrogenase: Acife_0689.
(3) L-Glutamate 5-semialdehyde => (S)-1-Pyrroline-5-carboxylate. L-Glutamate 5-semialdehyde <=> (S)-1-Pyrroline-5-carboxylate + H2O (R03314). Non-enzymatic.
(4) (S)-1-Pyrroline-5-carboxylate => L-Proline. L-Proline + NADP+ <=> (S)-1-Pyrroline-5-carboxylate + NADPH + H+ (R01251, EC 1.5.1.2). Catalysed by pyrroline-5-carboxylate reductase: Acife_2765.

Reaction sequence 11:
(1) Carbamoyl phosphate + L-Ornithine => L-Citrulline. Carbamoyl phosphate + L-Ornithine <=> Orthophosphate + L-Citrulline (R01398, EC 2.1.3.3). Catalysed by ornithine carbamoyltransferase: Acife_2637.
(2) L-Citrulline + L-Aspartate => N-(L-Arginino)succinate. ATP + L-Citrulline + L-Aspartate <=> AMP + Diphosphate + N-(L-Arginino)succinate (R01954, EC 6.3.4.5). Catalysed by argininosuccinate synthase: Acife_2638.
(3) N-(L-Arginino)succinate => L-Arginine + Fumarate. N-(L-Arginino)succinate <=> Fumarate + L-Arginine (R01086, EC 4.3.2.1). Catalysed by argininosuccinate lyase: Acife_0220.

Reaction sequence 12 (genes listed for only part of it):
(1) Oxaloacetate + Acetyl-CoA => Citrate. Citrate + CoA <=> Acetyl-CoA + H2O + Oxaloacetate (R00351, EC 2.3.3.5). Catalysed by 2-methylcitrate synthase: Acife_3078.
(2) Citrate => Isocitrate. Reaction R01325 then R01900 or R01324. No gene is listed for this step.
(3) Isocitrate => 2-Oxoglutarate. Isocitrate + NADP+ <=> Oxalosuccinate + NADPH + H+ (R01899, EC 1.1.1.42). Catalysed by isocitrate dehydrogenase: Acife_0627. Then: Oxalosuccinate <=> 2-Oxoglutarate + CO2 (R00268, EC 1.1.1.42). Catalysed by isocitrate dehydrogenase: Acife_0627. Alternatively: Isocitrate + NADP+ <=> 2-Oxoglutarate + CO2 + NADPH + H+ (R00267, EC 1.1.1.42). Catalysed by isocitrate dehydrogenase: Acife_0627.

Reaction sequence 13 (genes listed for only part of it):
(1) L-Aspartate => 4-Phospho-L-aspartate. Reaction R00480 (Acife_2635), as in step 1 of reaction sequence 2.
(2) 4-Phospho-L-aspartate => L-Aspartate 4-semialdehyde. Reaction R02291 (Acife_2202), as in step 2 of reaction sequence 2.
(3) L-Aspartate 4-semialdehyde => L-Homoserine. Reaction R01773 (Acife_0865), as in step 3 of reaction sequence 7. Alternatively: Reaction R01775 (Acife_0865), as in step 3 of reaction sequence 7.
(4) L-Homoserine => O-Succinyl-L-homoserine. Succinyl-CoA + L-Homoserine <=> CoA + O-Succinyl-L-homoserine (R01777, EC 2.3.1.46). Catalysed by homoserine O-acetyltransferase/O-succinyltransferase: Acife_2738.
(5) O-Succinyl-L-homoserine => L-Cystathionine. Reaction R03260. No gene is listed for this step.
(6) From the product of step 3: L-Homoserine => O-Phospho-L-homoserine. Reaction R01771 (Acife_3102), as in step 4 of reaction sequence 7.
(7) O-Phospho-L-homoserine => L-Cystathionine. Reaction R13363. No gene is listed for this step.
(8) L-Cystathionine => L-Homocysteine. L-Cystathionine + H2O <=> L-Homocysteine + Ammonia + Pyruvate (R01286, EC 4.4.1.13). Catalysed by cysteine-S-conjugate beta-lyase: Acife_2789.
(9) L-Homocysteine => L-Methionine. 5-Methyltetrahydropteroyltri-L-glutamate + L-Homocysteine <=> Tetrahydropteroyltri-L-glutamate + L-Methionine (R04405, EC 2.1.1.14). Catalysed by 5-methyltetrahydropteroyltriglutamate--homocysteine methyltransferase: Acife_2742.

Reaction sequence 14:
(1) Chorismate <=> Prephenate (R01715, EC 5.4.99.5). Catalysed by chorismate mutase / prephenate dehydratase: Acife_1389.
(2) Prephenate => 3-(4-Hydroxyphenyl)pyruvate. Prephenate + NAD+ <=> 3-(4-Hydroxyphenyl)pyruvate + CO2 + NADH + H+ (R01728, EC 1.3.1.12). Catalysed by prephenate dehydrogenase: Acife_1392.
(3) 3-(4-Hydroxyphenyl)pyruvate => L-Tyrosine. L-Tyrosine + 2-Oxoglutarate <=> 3-(4-Hydroxyphenyl)pyruvate + L-Glutamate (R00734, EC 2.6.1.1, 2.6.1.9). Catalysed by aspartate aminotransferase: Acife_1371; histidinol-phosphate aminotransferase: Acife_1390, Acife_1485, Acife_2921.

Reaction sequence 15 (genes listed for only part of it):
(1) Pyruvate => (R)-2-Methylmalate. Reaction R07399. No gene is listed for this step.
(2) (R)-2-Methylmalate => 2-Methylmaleate. (R)-2-Methylmalate <=> 2-Methylmaleate + H2O (R03896, EC 4.2.1.35). Catalysed by 3-isopropylmalate/(R)-2-methylmalate dehydratase large subunit: Acife_1009; 3-isopropylmalate/(R)-2-methylmalate dehydratase small subunit: Acife_1010.
(3) 2-Methylmaleate => D-erythro-3-Methylmalate. 2-Methylmaleate + H2O <=> D-erythro-3-Methylmalate (R03898, EC 4.2.1.35). Catalysed by 3-isopropylmalate/(R)-2-methylmalate dehydratase large subunit: Acife_1009; 3-isopropylmalate/(R)-2-methylmalate dehydratase small subunit: Acife_1010.
(4) D-erythro-3-Methylmalate => 2-Oxobutanoate. 2-Oxobutanoate + CO2 + NADH + H+ <=> D-erythro-3-Methylmalate + NAD+ (R00994, EC 1.1.1.85). Catalysed by 3-isopropylmalate dehydrogenase: Acife_2203.

Reaction sequence 16 (genes listed for only part of it):
(1) 3-Phospho-D-glycerate <=> 3-Phosphonooxypyruvate. Reaction R01513. No gene is listed for this step.
(2) 3-Phosphonooxypyruvate <=> O-Phospho-L-serine. O-Phospho-L-serine + 2-Oxoglutarate <=> 3-Phosphonooxypyruvate + L-Glutamate (R04173, EC 2.6.1.52). Catalysed by phosphoserine aminotransferase: Acife_1388.
(3) O-Phospho-L-serine => L-Serine. O-Phospho-L-serine + H2O <=> L-Serine + Orthophosphate (R00582, EC 3.1.3.3). Catalysed by phosphoserine phosphatase: Acife_2669.

Reaction sequence 17 (genes listed for only part of it):
(1) D-Ribulose 5-phosphate + Formaldehyde <=> D-arabino-Hex-3-ulose 6-phosphate. Reaction R05338. No gene is listed for this step.
(2) D-arabino-Hex-3-ulose 6-phosphate <=> D-Fructose 6-phosphate. Reaction R05339. No gene is listed for this step.
(3) D-Fructose 6-phosphate <=> D-Fructose 1,6-bisphosphate. ATP + D-Fructose 6-phosphate <=> ADP + D-Fructose 1,6-bisphosphate (R00756, EC 2.7.1.11). Catalysed by 6-phosphofructokinase 2: Acife_2015.
(4) D-Fructose 1,6-bisphosphate <=> D-Glyceraldehyde 3-phosphate. D-Fructose 1,6-bisphosphate <=> Glycerone phosphate + D-Glyceraldehyde 3-phosphate (R01068, EC 4.1.2.13). Catalysed by fructose-bisphosphate aldolase, class II: Acife_0184, Acife_3131; fructose-bisphosphate aldolase / 6-deoxy-5-ketofructose 1-phosphate synthase: Acife_0795, Acife_2018.

Further reactions:
L-Threonine => 2-Oxobutanoate. L-Threonine <=> 2-Oxobutanoate + Ammonia (R00996, EC 4.3.1.19). Catalysed by threonine dehydratase: Acife_2175.
L-Methionine => S-Adenosyl-L-methionine. Orthophosphate + Diphosphate + S-Adenosyl-L-methionine <=> ATP + L-Methionine + H2O (R00177, EC 2.5.1.6). Catalysed by S-adenosylmethionine synthetase: Acife_0970.
S-Adenosyl-L-homocysteine => S-Ribosyl-L-homocysteine. S-Adenosyl-L-homocysteine + H2O <=> S-Ribosyl-L-homocysteine + Adenine (R00194, EC 3.2.2.9). Catalysed by adenosylhomocysteine nucleosidase: Acife_0664, Acife_0666, Acife_1271.
Prephenate => Phenylpyruvate. Prephenate <=> Phenylpyruvate + H2O + CO2 (R01373, EC 4.2.1.51). Catalysed by chorismate mutase / prephenate dehydratase: Acife_1389.
Phenylpyruvate => L-Phenylalanine. L-Phenylalanine + 2-Oxoglutarate <=> Phenylpyruvate + L-Glutamate (R00694, EC 2.6.1.1, 2.6.1.9). Catalysed by aspartate aminotransferase: Acife_1371; histidinol-phosphate aminotransferase: Acife_1390, Acife_1485, Acife_2921.
L-Arogenate => L-Phenylalanine. L-Arogenate <=> L-Phenylalanine + H2O + CO2 (R00691, EC 4.2.1.51). Catalysed by chorismate mutase / prephenate dehydratase: Acife_1389.
L-Serine => O-Acetyl-L-serine. L-Serine + Acetyl-CoA <=> O-Acetyl-L-serine + CoA (R00586, EC 2.3.1.30). Catalysed by serine O-acetyltransferase: Acife_1097, Acife_1633.
D-Ribose 5-phosphate => 5-Phospho-alpha-D-ribose 1-diphosphate. ATP + D-Ribose 5-phosphate <=> AMP + 5-Phospho-alpha-D-ribose 1-diphosphate (R01049, EC 2.7.6.1). Catalysed by ribose-phosphate pyrophosphokinase: Acife_0544.
3-Methyl-2-oxobutanoic acid => alpha-Isopropylmalate. alpha-Isopropylmalate + CoA <=> Acetyl-CoA + 3-Methyl-2-oxobutanoic acid + H2O (R01213, EC 2.3.3.13). Catalysed by 2-isopropylmalate synthase: Acife_1686, Acife_2526.
alpha-Isopropylmalate => (2R,3S)-3-Isopropylmalate. (2R,3S)-3-Isopropylmalate <=> alpha-Isopropylmalate (R10170, EC 4.2.1.33). Catalysed by 3-isopropylmalate/(R)-2-methylmalate dehydratase large subunit: Acife_1009; 3-isopropylmalate/(R)-2-methylmalate dehydratase small subunit: Acife_1010.
(2R,3S)-3-Isopropylmalate => 4-Methyl-2-oxopentanoate. (2R,3S)-3-Isopropylmalate + NAD+ <=> 4-Methyl-2-oxopentanoate + CO2 + NADH + H+ (R10052, EC 1.1.1.85). Catalysed by 3-isopropylmalate dehydrogenase: Acife_2203.
L-Aspartate <=> Oxaloacetate. L-Aspartate + 2-Oxoglutarate <=> Oxaloacetate + L-Glutamate (R00355, EC 2.6.1.1). Catalysed by aspartate aminotransferase: Acife_1371.
L-Glutamate => L-Glutamine. ATP + L-Glutamate + Ammonia <=> ADP + Orthophosphate + L-Glutamine (R00253, EC 6.3.1.2). Catalysed by glutamine synthetase: Acife_0856, Acife_2341.
L-Glutamine => L-Glutamate. 2 L-Glutamate + NADP+ <=> L-Glutamine + 2-Oxoglutarate + NADPH + H+ (R00114, EC 1.4.1.13). Catalysed by glutamate synthase (NADPH) large chain: Acife_2167; glutamate synthase (NADPH) small chain: Acife_2168.
Glycine <=> L-Serine. 5,10-Methylenetetrahydrofolate + Glycine + H2O <=> Tetrahydrofolate + L-Serine (R00945, EC 2.1.2.1). Catalysed by glycine hydroxymethyltransferase: Acife_2736.
L-Serine => Pyruvate. L-Serine <=> Pyruvate + Ammonia (R00220, EC 4.3.1.19). Catalysed by threonine dehydratase: Acife_2175.
(S)-1-Pyrroline-5-carboxylate => L-Proline. L-Proline + NAD+ <=> (S)-1-Pyrroline-5-carboxylate + NADH + H+ (R01248, EC 1.5.1.2). Catalysed by pyrroline-5-carboxylate reductase: Acife_2765.
O-Acetyl-L-serine => S-Sulfo-L-cysteine. O-Acetyl-L-serine + Thiosulfate <=> S-Sulfo-L-cysteine + Acetate (R03132, EC 2.5.1.144). Catalysed by S-sulfo-L-cysteine synthase (O-acetyl-L-serine-dependent): Acife_0318.
L-Histidinol => L-Histidine. L-Histidinol + 2 NAD+ + H2O <=> L-Histidine + 2 NADH + 2 H+ (R01158, EC 1.1.1.23). Catalysed by histidinol dehydrogenase: Acife_2920.
L-Leucine <=> 4-Methyl-2-oxopentanoate. L-Leucine + 2-Oxoglutarate <=> 4-Methyl-2-oxopentanoate + L-Glutamate (R01090, EC 2.6.1.42). Catalysed by branched-chain amino acid aminotransferase: Acife_2277.

Name of this pathway: Biosynthesis of amino acids - Acidithiobacillus ferrivorans
KEGG pathway afi01230
Class: Pathway map

This map presents a modular architecture of the biosynthesis pathways of twenty amino acids, which may be viewed as consisting of the core part and its extensions. The core part is the KEGG module for conversion of three-carbon compounds from glyceraldehyde-3P to pyruvate, together with the pathways around serine and glycine. This KEGG module is the most conserved one in the KEGG MODULE database and is found in almost all the completely sequenced genomes. The extensions are the pathways containing the reaction modules RM001, RM033, RM032, and RM002 for biosynthesis of branched-chain amino acids (left) and basic amino acids (bottom), and the pathways for biosynthesis of histidine and aromatic amino acids (top right). It is interesting to note that the so-called essential amino acids that cannot be synthesized in human and other organisms generally appear in these extensions. Furthermore, the bottom extension of basic amino acids appears to be most divergent containing multiple pathways for lysine biosynthesis and multiple gene sets for arginine biosynthesis.

Modules complete in this genome:
Valine/isoleucine biosynthesis, pyruvate => valine / 2-oxobutanoate => isoleucine (M00019)
Shikimate pathway, phosphoenolpyruvate + erythrose-4P => chorismate (M00022)
Tryptophan biosynthesis, chorismate => tryptophan (M00023)
Histidine biosynthesis, PRPP => histidine (M00026)
Ornithine biosynthesis, glutamate => ornithine (M00028)
Citrate cycle, first carbon oxidation, oxaloacetate => 2-oxoglutarate (M00010)
Glycolysis, core module involving three-carbon compounds (M00002)
PRPP biosynthesis, ribose-5P => PRPP (M00005)
Pentose phosphate pathway, non-oxidative phase, fructose-6P => ribose-5P (M00007)
Proline biosynthesis, glutamate => proline (M00015)
Lysine biosynthesis, succinyl-DAP pathway, aspartate => lysine (M00016)
Threonine biosynthesis, aspartate => homoserine => threonine (M00018)
Isoleucine biosynthesis, threonine => 2-oxobutanoate => isoleucine (M00570)
Leucine biosynthesis, 2-oxoisovalerate => 2-oxoisocaproate (M00432)
Arginine biosynthesis, ornithine => arginine (M00844)
